Sulfur cycle - Prevotella scopos
KEGG pathway pscj01320
Organism: Prevotella scopos (Prokaryotes > Bacteria > Bacteroidota > Prevotella)
Derived from the reference map by orthology, which does not show that the pathway is active here.
Only part of this genome's gene assignments is listed here.
Class: Pathway map

[Reactions]
  Hydrogen sulfide => L-Cysteine. O-Acetyl-L-serine + Hydrogen sulfide <=> L-Cysteine + Acetate (R00897, EC 2.5.1.47). Catalysed by cysteine synthase: cysK (J4856_10950).

[Modules complete in this genome]
  Cysteine biosynthesis, serine => cysteine (M00021)
